Pyrimidine synthesis in Rikenellaceae nov ERR2221110
Subsystem of AGORA2 Rikenellaceae nov ERR2221110, a genome-scale metabolic model of Rikenellaceae nov ERR2221110, version 2.01. It holds 11 reactions and 14 genes.

1. aspartate carbamoyltransferase, EC 2.1.3.2
   L-aspartate + Carbamoyl phosphate → N-Carbamoyl-L-aspartate + proton + hydrogenphosphate  (cytosol)
   Genes: ERR2221110.contigs.RAST.CDS.1194

2. Dihydroorotase, EC 3.5.2.3
   (S)-dihydroorotate + Water ⇌ N-Carbamoyl-L-aspartate + proton  (cytosol)
   Genes: ERR2221110.contigs.RAST.CDS.1199

3. CTP Synthase (Glutamine), EC 6.3.4.2
   ATP + L-glutamine + Water + UTP → ADP + CTP + L-glutamate + 2 proton + hydrogenphosphate  (cytosol)
   Genes: ERR2221110.contigs.RAST.CDS.1163

4. dihydoorotic acid dehydrogenase (quinone8), EC 1.3.5.2
   (S)-dihydroorotate + Ubiquinone-8 → Orotate + Ubiquinol-8  (cytosol)
   Genes: ERR2221110.contigs.RAST.CDS.1198 and ERR2221110.contigs.RAST.CDS.1197

5. Orotidine-5-phosphate pyrophosphate phosphoribosyltransferase, EC 2.4.2.10
   Orotate + 5-Phospho-alpha-D-ribose 1-diphosphate → Orotidine 5-phosphate + Diphosphate  (cytosol)
   Genes: ERR2221110.contigs.RAST.CDS.1195

6. Orotidine-5-Phosphate Decarboxylase, EC 4.1.1.23
   proton + Orotidine 5-phosphate → Carbon dioxide + UMP  (cytosol)
   Genes: ERR2221110.contigs.RAST.CDS.1196

7. dihydroorotic acid (menaquinone-8), EC 1.3.5.2
   (S)-dihydroorotate + Menaquinone 8 → Menaquinol 8 + Orotate  (cytosol)
   Genes: ERR2221110.contigs.RAST.CDS.1197 and ERR2221110.contigs.RAST.CDS.1198

8. Uridine Kinase (ATP:Uridine), EC 2.7.1.213, 2.7.1.48
   ATP + Uridine → ADP + proton + UMP  (cytosol)
   Genes: ERR2221110.contigs.RAST.CDS.192 or ERR2221110.contigs.RAST.CDS.611

9. uridine kinase (GTP:Uridine), EC 2.7.1.48
   GTP + Uridine → GDP + proton + UMP  (cytosol)
   Genes: ERR2221110.contigs.RAST.CDS.192 or ERR2221110.contigs.RAST.CDS.611

10. uridine kinase (ITP:Uridine), EC 2.7.1.48
   ITP(3-) + Uridine → proton + IDP(3-) + UMP  (cytosol)
   Genes: ERR2221110.contigs.RAST.CDS.192 or ERR2221110.contigs.RAST.CDS.611

11. yUMP synthetase, EC 4.2.1.70
   alpha-D-Ribose 5-phosphate + uracil ⇌ Water + Pseudouridine 5-phosphate  (cytosol)
   Genes: (ERR2221110.contigs.RAST.CDS.995 and ERR2221110.contigs.RAST.CDS.1790) or unknown genes and (ERR2221110.contigs.RAST.CDS.817 or ERR2221110.contigs.RAST.CDS.1882) and ERR2221110.contigs.RAST.CDS.2117 and unknown gene)

Genes: ERR2221110.contigs.RAST.CDS.1194, ERR2221110.contigs.RAST.CDS.1163, ERR2221110.contigs.RAST.CDS.1198, ERR2221110.contigs.RAST.CDS.1197, ERR2221110.contigs.RAST.CDS.1199, ERR2221110.contigs.RAST.CDS.1196, ERR2221110.contigs.RAST.CDS.1195, ERR2221110.contigs.RAST.CDS.192, ERR2221110.contigs.RAST.CDS.611, ERR2221110.contigs.RAST.CDS.995, ERR2221110.contigs.RAST.CDS.1790, ERR2221110.contigs.RAST.CDS.817, ERR2221110.contigs.RAST.CDS.1882, ERR2221110.contigs.RAST.CDS.2117